akk_GCF_023516715.1 (Zhangjyfree/fast-mic-manuscript): cob(II)yrinate a,c-diamide biosynthesis I (early cobalt insertion)
Organism: an organism or community that the file does not name
4 reactions and 2 genes.

reaction | equation | compartment | EC | gene rule | PMID
rxn02287_c0: S-Adenosyl-L-methionine:uroporphyrin-III C-methyltransferase | 2 S-Adenosyl-L-methionine + UroporphyrinogenIII <-> H+ + 2 S-Adenosyl-homocysteine + Precorrin 2 | cytosol | 2.1.1.107 | NZ_JAMGSI010000002_1_388 | -
rxn05005_c0: S-adenosyl-L-methionine:uroporphyrinogen-III C-methyltransferase | S-Adenosyl-L-methionine + UroporphyrinogenIII <-> H+ + S-Adenosyl-homocysteine + Precorrin 1 | cytosol | 2.1.1.107 | NZ_JAMGSI010000002_1_388 | -
rxn05006_c0: S-adenosyl-L-methionine:precorrin-1 C-methyltransferase | S-Adenosyl-L-methionine + Precorrin 1 <-> S-Adenosyl-homocysteine + Precorrin 2 | cytosol | 2.1.1.107 | NZ_JAMGSI010000002_1_388 | -
rxn06979_c0: cobyrinate:L-glutamine amido-ligase (ADP-forming) | 2 H2O + 2 ATP + 2 L-Glutamine + Cobyrinate -> 2 Phosphate + 2 H+ + 2 ADP + 2 L-Glutamate + Cob(II)yrinate diamide | cytosol | 6.3.5.11 | NZ_JAMGSI010000001_1_1243 | -

Genes: NZ_JAMGSI010000002_1_388, NZ_JAMGSI010000001_1_1243